Peptidoglycan Metabolism in Clostridium sp. SS2/1
Subsystem of Clostridium sp. SS2/1 (cgj-tang/MAMBO_MCMC_run), a genome-scale metabolic model of Clostridium sp. SS2/1. It holds 4 reactions and 4 genes.
The model file names no subsystems; reactions are grouped by the subsystem or pathway that their identifiers have in BiGG, VMH, KEGG or MetaCyc, so a group may be only a fragment of its pathway.

1. glutamine synthetase (uaaAgld) (GLNSP1), EC 6.3.1.2
   ATP + Ammonium + Undecaprenyl-diphospho-N-acetylmuramoyl-(N-acetylglucosamine)-L-alanyl-D-glutamyl-L-lysyl-D-alanyl-D-alanine => ADP + H+ + phosphate + Undecaprenyl-diphospho-N-acetylmuramoyl-(N-acetylglucosamine)-L-alanyl-D-glutaminyl-L-lysyl-D-alanyl-D-alanine  (cytosol)
   Genes: 0000000.0.peg.884

2. phospho-N-acetylmuramoyl-pentapeptide-transferase (gamma-glutamate) (PAPPT2), EC 2.7.8.13
   UDP-N-acetylmuramoyl-L-alanyl-gamma-D-glutamyl-L-lysyl-D-alanyl-D-alanine + Undecaprenyl phosphate => Undecaprenyl-diphospho-N-acetylmuramoyl-L-alanyl-gamma-D-glutamyl-L-lysyl-D-alanyl-D-alanine + UMP  (cytosol)
   Genes: 0000000.0.peg.587 or 0000000.0.peg.904

3. UDP-N-acetylglucosamine-N-acetylmuramyl-(pentapeptide)pyrophosphoryl-undecaprenol N-acetylglucosamine transferase (UAGPT2), EC 2.4.1.227
   Undecaprenyl-diphospho-N-acetylmuramoyl-L-alanyl-gamma-D-glutamyl-L-lysyl-D-alanyl-D-alanine + UDP-N-acetyl-alpha-D-glucosamine(2-) => H+ + Undecaprenyl-diphospho-N-acetylmuramoyl-(N-acetylglucosamine)-L-alanyl-gamma-D-glutamyl-L-lysyl-D-alanyl-D-alanine + UDP  (cytosol)
   Genes: 0000000.0.peg.1757

4. glutamine synthetase (uaaGgla) (GLNSP2), EC 6.3.1.2
   ATP + Ammonium + Undecaprenyl-diphospho-N-acetylmuramoyl-(N-acetylglucosamine)-L-alanyl-gamma-D-glutamyl-L-lysyl-D-alanyl-D-alanine => ADP + H+ + phosphate + Undecaprenyl-diphospho-N-acetylmuramoyl-(N-acetylglucosamine)-L-alanyl-D-isoglutaminyl-L-lysyl-D-alanyl-D-alanine  (cytosol)
   Genes: 0000000.0.peg.884

Genes: 0000000.0.peg.884, 0000000.0.peg.587, 0000000.0.peg.904, 0000000.0.peg.1757